One subsystem of Model Exported from COBRA Toolbox (emilpaulitz/PCM), a genome-scale metabolic model of an organism or community that the file does not name: 3 reactions and 2 genes.

1. 1D-myo-inositol-3-phosphate lyase (isomerizing), EC 5.5.1.4
   D-Glucose 6-phosphate + 0.447034 prot_standard => 1D-myo-Inositol 3-phosphate  (chloroplast)

2. 1D-myo-inositol 3-phosphate phosphohydrolase, EC 3.1.3.25
   H2O, water + 1D-myo-Inositol 3-phosphate + 0.0419206 prot_Q94F00 => Orthophosphate + 2 H+, proton + myo-Inositol  (chloroplast)
   Genes: At1g31190
   Note: Imported from aragem model, gpr from Uniprot

3. 1D-myo-inositol 3-phosphate phosphohydrolase, EC 3.1.3.25
   H2O, water + 1D-myo-Inositol 3-phosphate + 0.03963 prot_Q6NPM8 => Orthophosphate + 2 H+, proton + myo-Inositol  (chloroplast)
   Genes: At4g39120
   Note: Imported from aragem model, gpr from Uniprot

Genes: At1g31190, At4g39120

Subsystem: MetaCyc:myo-inositol biosynthesis